AGORA2 Bacillus cereus VD048: Urea cycle
Organism: Bacillus cereus VD048
11 reactions and 19 genes.

- Acetyl-CoA + L-glutamate → N-acetyl-L-glutamate(2-) + Coenzyme A + proton in the cytosol. N-acetylglutamate synthase (EC 2.3.1.1), encoded by 1053226.3.746_19_1.peg or 1053226.3.746_19_1.peg.
- N(2)-acetyl-L-ornithine + Water ⇌ Acetate + Ornithine in the cytosol. Acetylornithine deacetylase, reversible (EC 3.5.1.14, 3.5.1.16), encoded by 1053226.3.2566_14.peg or 1053226.3.5596_14.peg or 1053226.3.748_8.peg.
- L-citrulline + Water + 2 proton ⇌ Carbon dioxide + Ammonium + Ornithine in the cytosol. L Citrulline N5 carbamoyldihydrolase, encoded by IIG_RS05835 or WP_002165213.1.
- L-arginine + Glycine ⇌ guanidinoacetic acid + Ornithine in the cytosol. Glycine Amidinotransferase, Cytosolic (EC 2.1.4.1), encoded by IIG_RS07815 or IIG_RS27955.
- Carbamoyl phosphate + Ornithine ⇌ L-citrulline + proton + hydrogenphosphate in the cytosol. ornithine carbamoyltransferase (EC 2.1.3.3), encoded by 1053226.3.749_21.peg.
- proton + Ornithine → Carbon dioxide + Putrescine in the cytosol. Ornithine Decarboxylase (EC 4.1.1.17), encoded by WP_002011695.1 or IIG_RS16865.
- S-Adenosylmethioninamine + Putrescine → 5-Methylthioadenosine + proton + Spermidine in the cytosol. Spermidine Synthase (EC 2.5.1.16), encoded by WP_002166448.1 or IIG_RS21395 or IIG_RS22160.
- 2-acetamido-5-oxopentanoate + Nicotinamide adenine dinucleotide phosphate + hydrogenphosphate ⇌ N-acetyl-L-gamma-glutamyl phosphate(3-) + proton + Nicotinamide adenine dinucleotide phosphate - reduced in the cytosol. N-acetyl-g-glutamyl-phosphate reductase (EC 1.2.1.38), encoded by 1053226.3.747_5.peg.
- L-arginine + Water → Ornithine + Urea in the cytosol. Arginase (EC 3.5.3.1), encoded by IIG_RS28760 or WP_002009861.1 or WP_002165296.1.
- L-Glutamate 5-semialdehyde → 1-Pyrroline-5-carboxylate + Water + proton in the cytosol. L-Glutamate 5-Semialdehyde Dehydratase (Spontaneous), no gene assigned.
- L-glutamine + Pyruvate → 2-oxoglutaramate + L-alanine in the cytosol. L-Glutamine:Pyruvate Aminotransferase (EC 2.6.1.15), encoded by WP_002165837.1.